Pathway: Nicotinate and nicotinamide metabolism - Methylobacterium sp. NI91
KEGG pathway meni00760
Organism: Methylobacterium sp. NI91 (Prokaryotes > Bacteria > Alphaproteobacteria > Methylobacterium)
The steps and any description are KEGG's general ones. This genome's genes are matched to them by orthology.
Class: Metabolism > Metabolism of cofactors and vitamins

## NAD biosynthesis, aspartate => quinolinate => NAD (module M00115, complete in this genome)
Step 1: L-Aspartate => Iminoaspartate. L-Aspartate + Oxygen <=> Iminoaspartate + Hydrogen peroxide (R00481, EC 1.4.3.16). Catalysed by L-aspartate oxidase: GU700_11995.
Step 2: Iminoaspartate => Quinolinate. Quinolinate + 2 H2O + Orthophosphate <=> Iminoaspartate + Glycerone phosphate (R04292, EC 2.5.1.72). Catalysed by quinolinate synthase: nadA (GU700_11990).
Step 3: Quinolinate => Nicotinate D-ribonucleotide. Nicotinate D-ribonucleotide + Diphosphate + CO2 <=> Quinolinate + 5-Phospho-alpha-D-ribose 1-diphosphate (R03348, EC 2.4.2.19). Catalysed by nicotinate-nucleotide pyrophosphorylase (carboxylating): GU700_12000.
Step 4: Nicotinate D-ribonucleotide <=> Deamino-NAD+. ATP + Nicotinate D-ribonucleotide <=> Diphosphate + Deamino-NAD+ (R03005, EC 2.7.7.18). Catalysed by nicotinate-nucleotide adenylyltransferase: GU700_13120.
Step 5: Deamino-NAD+ => NAD+. ATP + Deamino-NAD+ + L-Glutamine + H2O <=> AMP + Diphosphate + NAD+ + L-Glutamate (R00257, EC 6.3.5.1). Catalysed by NAD+ synthase (glutamine-hydrolysing): GU700_19920.

## Further reactions
Nicotinate => 6-Hydroxynicotinate. Nicotinate + H2O + 2 Ferricytochrome <=> 6-Hydroxynicotinate + 2 Ferrocytochrome + 2 H+ (R09473, EC 1.17.2.1). Catalysed by nicotinate dehydrogenase subunit A: GU700_00760; nicotinate dehydrogenase subunit B: GU700_00765.
Succinate semialdehyde => Succinate. Succinate semialdehyde + NAD+ + H2O <=> Succinate + NADH + H+ (R00713, EC 1.2.1.16). Catalysed by succinate-semialdehyde dehydrogenase / glutarate-semialdehyde dehydrogenase: GU700_20770.
Succinate semialdehyde => Succinate. Succinate semialdehyde + NADP+ + H2O <=> Succinate + NADPH + H+ (R00714, EC 1.2.1.16, 1.2.1.79). Catalysed by succinate-semialdehyde dehydrogenase / glutarate-semialdehyde dehydrogenase: GU700_20770.
Nicotinate D-ribonucleotide <=> Nicotinate. Nicotinate D-ribonucleotide + Diphosphate + ADP + Orthophosphate <=> Nicotinate + 5-Phospho-alpha-D-ribose 1-diphosphate + ATP + H2O + H+ (R01724, EC 6.3.4.21). Catalysed by nicotinate phosphoribosyltransferase: GU700_22960.
Nicotinate D-ribonucleotide => Nicotinate D-ribonucleoside. Nicotinate D-ribonucleotide + H2O <=> Nicotinate D-ribonucleoside + Orthophosphate (R03346, EC 3.1.3.5). Catalysed by 5'/3'-nucleotidase: surE (GU700_20935); 5'-nucleotidase / UDP-sugar diphosphatase: GU700_06720.
Nicotinate D-ribonucleoside <=> Nicotinate. Nicotinate D-ribonucleoside + Orthophosphate <=> Nicotinate + alpha-D-Ribose 1-phosphate + H+ (R02295, EC 2.4.2.1). Catalysed by purine-nucleoside phosphorylase: GU700_13555.
Deamino-NAD+ => Nicotinate D-ribonucleotide. Deamino-NAD+ + H2O <=> AMP + Nicotinate D-ribonucleotide (R03004, EC 3.6.1.22, 3.6.1.9). Catalysed by NAD+ diphosphatase: nudC (GU700_22275); nucleoside triphosphate diphosphatase: mazG (GU700_19295).
Nicotinamide => Nicotinate. Nicotinamide + H2O <=> Nicotinate + Ammonia (R01268, EC 3.5.1.19). Catalysed by nicotinamidase/pyrazinamidase: pncA (GU700_19260).
NAD+ => Nicotinamide D-ribonucleotide. NAD+ + H2O <=> AMP + Nicotinamide D-ribonucleotide (R00103, EC 3.6.1.22, 3.6.1.9). Catalysed by NAD+ diphosphatase: nudC; nucleoside triphosphate diphosphatase: mazG.
Nicotinamide D-ribonucleotide <=> NAD+. ATP + Nicotinamide D-ribonucleotide <=> Diphosphate + NAD+ (R00137, EC 2.7.7.18). Catalysed by nicotinate-nucleotide adenylyltransferase: GU700_13120.
NAD+ => NADP+. ATP + NAD+ <=> ADP + NADP+ (R00104, EC 2.7.1.23). Catalysed by NAD+ kinase: GU700_02235.
NAD+ => Nicotinamide. NAD+ + Histone N6-acetyl-L-lysine + H2O <=> Nicotinamide + Histone-L-lysine + O-Acetyl-ADP-ribose + H+ (R10633, EC 2.3.1.286). Catalysed by NAD-dependent protein deacetylase/lipoamidase: GU700_09995.
NAD+ => Nicotinamide. NAD+ + Protein N6-acetyl-L-lysine + H2O <=> Nicotinamide + Protein lysine + O-Acetyl-ADP-ribose + H+ (R10634, EC 2.3.1.286). Catalysed by NAD-dependent protein deacetylase/lipoamidase: GU700_09995.
NAD+ <=> NADP+. NADPH + NAD+ + H+ <=> NADP+ + NADH + H+ (R13176, EC 7.1.1.1). Catalysed by proton-translocating NAD(P)+ transhydrogenase subunit alpha: GU700_12595, GU700_12600; proton-translocating NAD(P)+ transhydrogenase subunit beta: GU700_12605.
Nicotinamide D-ribonucleotide => Nicotinate D-ribonucleotide. Nicotinamide D-ribonucleotide + H2O <=> Nicotinate D-ribonucleotide + Ammonia (R02322, EC 3.5.1.42). Catalysed by nicotinamide-nucleotide amidase: GU700_12850.
Nicotinamide D-ribonucleotide => Nicotinamide-beta-riboside. Nicotinamide D-ribonucleotide + H2O <=> Nicotinamide-beta-riboside + Orthophosphate (R02323, EC 3.1.3.5). Catalysed by 5'/3'-nucleotidase: surE; 5'-nucleotidase / UDP-sugar diphosphatase: GU700_06720.
Nicotinamide-beta-riboside <=> Nicotinamide. Nicotinamide-beta-riboside + Orthophosphate <=> Nicotinamide + alpha-D-Ribose 1-phosphate (R02294, EC 2.4.2.1). Catalysed by purine-nucleoside phosphorylase: GU700_13555.

## Compounds on the reference map, across all species
NAD+; NADP+; Pyruvate; Succinate; L-Aspartate; Glycerone phosphate; Fumarate; Nicotinamide; Propanoate; Succinate semialdehyde; Nicotinate; 4-Aminobutanoate; Nicotinamide D-ribonucleotide; Nicotine; Deamino-NAD+; 2,3-Dimethylmaleate; 6-Hydroxynicotinate; (S)-6-Hydroxynicotine; 2,5-Dihydroxypyridine; Nicotinate D-ribonucleotide; 6-Hydroxypseudooxynicotine; Maleic acid; Maleamate; Methylitaconate; 1-Methylnicotinamide; 2-Methyleneglutarate; (R)-6-Hydroxynicotine; 2,6-Dihydroxypyridine; Nicotinamide-beta-riboside; 2,3,6-Trihydroxypyridine; (2R,3S)-2,3-Dimethylmalate; Quinolinate; 6-Oxo-1,4,5,6-tetrahydronicotinate; Nicotinurate; Iminoaspartate; Nicotinate D-ribonucleoside; N1-Methyl-2-pyridone-5-carboxamide; N1-Methyl-4-pyridone-5-carboxamide; 1-Methylpyrrolinium; 2,6-Dihydroxynicotinate; 2,6-Dihydroxypseudooxynicotine; 4-Methylaminobutyrate; 2,6-Dihydroxy-N-methylmyosmine; Blue pigment; 2-Formylglutarate; (R)-Nicotine; (S)-2-(Hydroxymethyl)glutarate; N-Formylmaleamic acid; 4-Oxo-1-(3-pyridyl)-1-butanone; 3-Succinoylpyridine; 6-Hydroxy-3-succinoylpyridine; Pseudooxynicotine; 3,3'-Bipyridine-2,2',5,5',6,6'-hexol; 5-(N-Methyl-4,5-dihydro-1H-pyrrol-2-yl)pyridin-2-ol; N-Methylmyosmine

## Modules complete in this genome
NAD biosynthesis, aspartate => quinolinate => NAD (M00115)

## Related pathways
Citrate cycle (TCA cycle); Alanine, aspartate and glutamate metabolism; Tryptophan metabolism; Pyruvate metabolism; C5-Branched dibasic acid metabolism
